Purine metabolism (De novo) in an organism or community that the file does not name
Subsystem of SRR9275002.asm1 (Gibbons-Lab/2021_microbiome_course_data), a genome-scale metabolic model of an organism or community that the file does not name. It holds 3 reactions and 4 genes.
The model file names no subsystems; reactions are grouped by the subsystem or pathway that their identifiers have in BiGG, VMH, KEGG or MetaCyc, so a group may be only a fragment of its pathway.

1. Phosphoribosylamine---glycine ligase, EC 6.3.4.13
   ATP + Glycine + 5-Phospho-beta-D-ribosylamine <=> ADP + N1-(5-Phospho-D-ribosyl)glycinamide + H+ + Phosphate  (cytosol)
   Genes: k141_29_167

2. Phosphoribosylformylglycinamidine cyclo-ligase, EC 6.3.3.1
   ATP + 2-(Formamido)-N1-(5-phospho-D-ribosyl)acetamidine => ADP + 5-amino-1-(5-phospho-D-ribosyl)imidazole + Phosphate + H+  (cytosol)
   Genes: k141_29_166

3. Phosphoribosylaminoimidazole carboxylase  ATP dependent
   5-amino-1-(5-phospho-D-ribosyl)imidazole + ATP + CO2 + H2O => 5-amino-1-(5-phospho-D-ribosyl)imidazole-4-carboxylate + ADP + 2 H+ + Phosphate  (cytosol)
   Genes: k141_29_173 and k141_29_174